Vitamin B2 metabolism in Lactococcus garvieae ATCC 49156
Subsystem of AGORA2 Lactococcus garvieae ATCC 49156, a genome-scale metabolic model of Lactococcus garvieae ATCC 49156, version 2.01. It holds 4 reactions and 5 genes.
Reactions are grouped by the subsystem they have in other AGORA2 strains.

1. Ferroxidase (FERO), EC 1.16.3.1
   4 Fe2+ + 4 H+ + O2 -> 4 Fe3+ + 2 H2O  (cytoplasm)
   Genes: g.26658.CDS.1606

2. GTP diphosphokinase (GTPDPK), EC 2.7.6.5
   ATP + GTP -> AMP + Guanosine 3-diphosphate 5-triphosphate + H+  (cytoplasm)
   Genes: g.26658.CDS.88 or g.26658.CDS.381 or g.26658.CDS.908

3. Riboflavin Kinase (RBFK), EC 2.7.1.26
   ATP + Riboflavin -> ADP + FMN + H+  (cytoplasm)
   Genes: 420889.6.1267_17_19.peg

4. FMN Adenylyltransferase (FMNAT), EC 2.7.7.2
   ATP + FMN + H+ -> FAD + Diphosphate  (cytoplasm)
   Genes: 420889.6.1267_17_19.peg

Genes: g.26658.CDS.1606, 420889.6.1267_17_19.peg, g.26658.CDS.88, g.26658.CDS.381, g.26658.CDS.908